# Cardiolipin Biosynthesis CL(i-12:0/16:0/i-24:0/25:0) (SMP0315317)

Organism: Mus musculus
Category: Metabolite Pathway / Metabolic

## Summary
Cardiolipin (CL) is an important component of the inner mitochondrial membrane where it constitutes about 20% of the total lipid composition. It is essential for the optimal function of numerous enzymes that are involved in mitochondrial energy metabolism (Wikipedia). Cardiolipin biosynthesis occurs mainly in the mitochondria, but there also exists an alternative synthesis route for CDP-diacylglycerol that takes place in the endoplasmic reticulum. This second route may supplement this pathway. All membrane-localized enzymes are coloured dark green in the image. First, dihydroxyacetone phosphate (or glycerone phosphate) from glycolysis is used by the cytosolic enzyme glycerol-3-phosphate dehydrogenase [NAD(+)] to synthesize sn-glycerol 3-phosphate. Second, the mitochondrial outer membrane enzyme glycerol-3-phosphate acyltransferase esterifies an acyl-group to the sn-1 position of sn-glycerol 3-phosphate to form 1-acyl-sn-glycerol 3-phosphate (lysophosphatidic acid or LPA). Third, the enzyme 1-acyl-sn-glycerol-3-phosphate acyltransferase converts LPA into phosphatidic acid (PA or 1,2-diacyl-sn-glycerol 3-phosphate) by esterifying an acyl-group to the sn-2 position of the glycerol backbone. PA is then transferred to the inner mitochondrial membrane to continue cardiolipin synthesis. Fourth, magnesium-dependent phosphatidate cytidylyltransferase catalyzes the conversion of PA into CDP-diacylglycerol. Fifth, CDP-diacylglycerol--glycerol-3-phosphate 3-phosphatidyltransferase synthesizes phosphatidylglycerophosphate (PGP). Sixth, phosphatidylglycerophosphatase and protein-tyrosine phosphatase dephosphorylates PGP to form phosphatidylglycerol (PG). Last, cardiolipin synthase catalyzes the synthesis of cardiolipin by transferring a phosphatidyl group from a second CDP-diacylglycerol to PG. It requires a divalent metal cation cofactor.

## References
PMID 3027100, PMID 3755721, PMID 3015943, PMID 1721057, PMID 16682971, PMID 16141072